Branched-Chain Amino Acid Biosynthesis in Leptospira interrogans serovar Copenhageni
Subsystem of Leptospira interrogans serovar Copenhageni str. Fiocruz L1-130 SEED model (ModelSEED/ProjectNotebooks), a genome-scale metabolic model of Leptospira interrogans serovar Copenhageni. It holds 13 reactions and 10 genes.

1. 3-Isopropylmalate:NAD+ oxidoreductase, EC 1.1.1.85
   NAD + 3-Isopropylmalate <-> NADH + H+ + 2-isopropyl-3-oxosuccinate  (cytosol)
   Genes: peg.1720

2. (R)-2,3-Dihydroxy-3-methylpentanoate:NADP+ oxidoreductase, EC 1.1.1.86
   NADP + 2,3-Dihydroxy-3-methylvalerate <-> NADPH + H+ + (R)-3-Hydroxy-3-methyl-2-oxopentanoate  (cytosol)
   Genes: peg.3296

3. (S)-2-Aceto-2-hydroxybutanoate:NADP+ oxidoreductase (isomerizing), EC 1.1.1.86
   2-Aceto-2-hydroxybutanoate <-> (R)-3-Hydroxy-3-methyl-2-oxopentanoate  (cytosol)
   Genes: peg.3296

4. 2-Acetolactate methylmutase, EC 5.4.99.3
   ALCTT <-> 2-Oxo-3-hydroxyisovalerate  (cytosol)
   Genes: peg.3296

5. (R)-2,3-Dihydroxy-3-methylbutanoate:NADP+ oxidoreductase, EC 1.1.1.86
   NADP + 2,3-Dihydroxy-isovalerate <-> NADPH + H+ + 2-Oxo-3-hydroxyisovalerate  (cytosol)
   Genes: peg.3296

6. 3-Isopropylmalate hydro-lyase, EC 4.2.1.33
   3-Isopropylmalate <-> H2O + 2-Isopropylmaleate  (cytosol)
   Genes: peg.1772 and peg.1773

7. 2-Isopropylmalate hydro-lyase, EC 4.2.1.33
   2-Isopropylmalate <-> H2O + 2-Isopropylmaleate  (cytosol)
   Genes: peg.1772 and peg.1773

8. 2,3-Dihydroxy-3-methylbutanoate hydro-lyase, EC 4.2.1.9
   2,3-Dihydroxy-isovalerate -> H2O + 3-Methyl-2-oxobutanoate  (cytosol)
   Genes: peg.1071

9. 3-Carboxy-3-hydroxy-4-methylpentanoate 3-methyl-2-oxobutanoate-lyase, EC 2.3.3.13
   H2O + Acetyl-CoA + 3-Methyl-2-oxobutanoate -> CoA + H+ + 2-Isopropylmalate  (cytosol)
   Genes: (peg.1555) or (peg.1678)

10. (R)-2,3-Dihydroxy-3-methylpentanoate hydro-lyase, EC 4.2.1.9
   2,3-Dihydroxy-3-methylvalerate -> H2O + 3MOP  (cytosol)
   Genes: peg.1071

11. pyruvate:thiamin diphosphate acetaldehydetransferase, EC 1.2.4.1
   Pyruvate + TPP + H+ -> CO2 + 2-Hydroxyethyl-ThPP  (cytosol)
   Genes: (peg.1846 and peg.1847) or (peg.2684)

12. 2-Acetolactate pyruvate-lyase (carboxylating), EC 2.2.1.6
   TPP + ALCTT <-> Pyruvate + 2-Hydroxyethyl-ThPP  (cytosol)
   Genes: peg.2684

13. (S)-2-Aceto-2-hydroxybutanoate pyruvate-lyase (carboxylating), EC 2.2.1.6
   2-Oxobutyrate + 2-Hydroxyethyl-ThPP <-> TPP + 2-Aceto-2-hydroxybutanoate  (cytosol)
   Genes: peg.2684

Genes: peg.1846, peg.1847, peg.2684, peg.1772, peg.1773, peg.1720, peg.1555, peg.1678, peg.3296, peg.1071